AGORA2 Klebsiella pneumoniae subsp pneumoniae KPNIH19: Taurine and hypotaurine metabolism
Organism: Klebsiella pneumoniae subsp pneumoniae KPNIH19
3 reactions and 7 genes.
Reactions are grouped by the subsystem they have in other AGORA2 strains.

- L-cysteate(1-) + H+ → CO2 + Taurine in the cytoplasm. 3-Sulfoalanine Carboxy-Lyase (EC 4.1.1.15, 4.1.1.29), encoded by WP_002916576.1.
- L-arginine + Taurine ⇌ Ornithine + Taurocyamine in the cytoplasm. L-arginine:taurine amidinotransferase, encoded by KPNIH19_RS19735 or KPNIH19_RS13895 or KPNIH19_RS14440 or WP_002887897.1 or WP_002913732.1.
- H2O + Hypotaurine + NAD+ ⇌ H+ + NADH + Taurine in the cytoplasm. Hypotaurine:NAD+ Oxidoreductase, encoded by WP_002921271.1.

Genes: WP_002916576.1, KPNIH19_RS19735, KPNIH19_RS13895, KPNIH19_RS14440, WP_002887897.1, WP_002913732.1, WP_002921271.1